One subsystem of KB18 (AGStecher/OMM12-Resource), a genome-scale metabolic model of Acutalibacter muris: 57 reactions and 5 genes.

1. Dodecanoyl-[acyl-carrier protein]:malonyl-CoA C-acyltransferase(decarboxylating, oxoacyl- and enoyl-reducing), EC 1.3.1.9
   H+ + NADH + (2E)-Dodecenoyl-[acp] -> NAD + Dodecanoyl-ACP  (cytosol)
   Genes: QQR28500_1 or QQR29184_1

2. dodecanoyl-[acyl-carrier-protein]:malonyl-[acyl-carrier-protein] C-acyltransferase (decarboxylating), EC 2.3.1.179, 2.3.1.41
   H+ + Dodecanoyl-ACP + Malonyl-acyl-carrierprotein- -> CO2 + 3-oxotetradecanoyl-acp + ACP  (cytosol)
   Genes: QQR28498_1 or QQR28501_1 or QQR29184_1

3. (3R)-3-Hydroxytetradecanoyl-[acyl-carrier-protein]:NADP+ oxidoreductase, EC 2.3.1.86
   NADP + HMA <-> H+ + NADPH + 3-oxotetradecanoyl-acp  (cytosol)
   Genes: QQR29184_1 or QQR32060_1

4. (3R)-3-Hydroxybutanoyl-[acyl-carrier-protein] hydro-lyase, EC 4.2.1.59, 4.2.1.58, 4.2.1.60, 4.2.1.61
   (R)-3-Hydroxybutanoyl-[acyl-carrier protein] -> H2O + But-2-enoyl-[acyl-carrier protein]  (cytosol)

5. Butyryl-[acyl-carrier protein]:malonyl-CoA C-acyltransferase(decarboxylating, oxoacyl- and enoyl-reducing), EC 1.3.1.9
   H+ + NADH + But-2-enoyl-[acyl-carrier protein] -> NAD + Butyryl-ACP  (cytosol)
   Genes: QQR28500_1 or QQR29184_1

6. butyryl-[acyl-carrier protein]:malonyl-[acyl-carrier-protein] C-acyltransferase (decarboxylating), EC 2.3.1.179, 2.3.1.41
   H+ + Butyryl-ACP + Malonyl-acyl-carrierprotein- -> CO2 + 3-Oxohexanoyl-[acp] + ACP  (cytosol)
   Genes: QQR28498_1 or QQR28501_1 or QQR29184_1

7. (3R)-3-Hydroxyhexanoyl-[acyl-carrier-protein]:NADP+ oxidoreductase, EC 2.3.1.86
   NADP + D-3-Hydroxyhexanoyl-[acp] <-> H+ + NADPH + 3-Oxohexanoyl-[acp]  (cytosol)
   Genes: QQR29184_1 or QQR32060_1

8. 3-hydroxyacyl-[acyl-carrier-protein] dehydratase (n-C4:0), EC 4.2.1.59, 4.2.1.58, 4.2.1.60, 4.2.1.61
   (R)-3-Hydroxyacyl-[acyl-carrier protein] <-> H2O + But-2-enoyl-[acyl-carrier protein]  (cytosol)

9. (3R)-3-Hydroxybutanoyl-[acyl-carrier-protein] hydro-lyase, EC 2.3.1.86
   D-3-Hydroxyhexanoyl-[acp] <-> H2O + (2E)-Hexenoyl-[acp]  (cytosol)
   Genes: QQR29184_1

10. Hexanoyl-[acyl-carrier protein]:malonyl-CoA C-acyltransferase(decarboxylating, oxoacyl- and enoyl-reducing), EC 1.3.1.9
   H+ + NADH + (2E)-Hexenoyl-[acp] -> NAD + Hexanoyl-ACP  (cytosol)
   Genes: QQR28500_1 or QQR29184_1

11. hexanoyl-[acyl-carrier protein]:malonyl-[acyl-carrier-protein] C-acyltransferase (decarboxylating), EC 2.3.1.179, 2.3.1.41
   H+ + Hexanoyl-ACP + Malonyl-acyl-carrierprotein- -> CO2 + 3-oxooctanoyl-acp + ACP  (cytosol)
   Genes: QQR28498_1 or QQR28501_1 or QQR29184_1

12. (3R)-3-Hydroxyoctanoyl-[acyl-carrier-protein]:NADP+ oxidoreductase, EC 2.3.1.86
   NADP + (R)-3-Hydroxyoctanoyl-[acyl-carrier protein] <-> H+ + NADPH + 3-oxooctanoyl-acp  (cytosol)
   Genes: QQR29184_1 or QQR32060_1

13. (3R)-3-Hydroxypalmitoyl-[acyl-carrier-protein] hydro-lyase, EC 2.3.1.86
   R-3-hydroxypalmitoyl-acyl-carrierprotein- <-> H2O + (2E)-Hexadecenoyl-[acp]  (cytosol)
   Genes: QQR29184_1

14. Hexadecanoyl-[acyl-carrier protein]:malonyl-CoA C-acyltransferase(decarboxylating, oxoacyl- and enoyl-reducing), EC 1.3.1.9
   H+ + NADH + (2E)-Hexadecenoyl-[acp] -> NAD + hexadecanoyl-acp  (cytosol)
   Genes: QQR28500_1 or QQR29184_1

15. trans hexadecenoyl-[acp] reductase, EC 1.3.1.9
   H+ + NADH + (2E)-Hexadecenoyl-[acp] -> NAD + Palmitoyl-ACP  (cytosol)
   Genes: QQR28500_1

16. 3-oxoacyl-[acyl-carrier-protein] synthase (n-C18:0), EC 2.3.1.179, 2.3.1.41
   H+ + Malonyl-acyl-carrierprotein- + Palmitoyl-ACP -> CO2 + ACP + 3-Oxooctadecanoyl-[acyl-carrier protein]  (cytosol)
   Genes: QQR28498_1

17. 3-oxoacyl-[acyl-carrier-protein] reductase (n-C18:0), EC 1.1.1.100
   H+ + NADPH + 3-Oxooctadecanoyl-[acyl-carrier protein] <-> NADP + R-3-Hydroxyoctadecanoyl-acyl-carrierprotein-  (cytosol)
   Genes: QQR32060_1

18. 3-hydroxyacyl-[acyl-carrier-protein] dehydratase (n-C18:0), EC 4.2.1.59, 4.2.1.58, 4.2.1.60, 4.2.1.61
   R-3-Hydroxyoctadecanoyl-acyl-carrierprotein- -> H2O + trans-octadec-2-enoyl-[acyl-carrier protein]  (cytosol)

19. (3R)-3-Hydroxybutanoyl-[acyl-carrier-protein] hydro-lyase, EC 2.3.1.86
   (R)-3-Hydroxyoctanoyl-[acyl-carrier protein] -> H2O + (2E)-Octenoyl-[acp]  (cytosol)
   Genes: QQR29184_1

20. Octanoyl-[acyl-carrier protein]:malonyl-CoA C-acyltransferase(decarboxylating, oxoacyl- and enoyl-reducing), EC 1.3.1.9
   H+ + NADH + (2E)-Octenoyl-[acp] -> NAD + Octanoyl-ACP  (cytosol)
   Genes: QQR28500_1 or QQR29184_1

21. Octanoyl-[acyl-carrier protein]:malonyl-[acyl-carrier-protein] C-acyltransferase (decarboxylating), EC 2.3.1.179, 2.3.1.41
   H+ + Octanoyl-ACP + Malonyl-acyl-carrierprotein- -> CO2 + 3-oxodecanoyl-acp + ACP  (cytosol)
   Genes: QQR28498_1 or QQR28501_1 or QQR29184_1

22. (3R)-3-Hydroxydecanoyl-[acyl-carrier-protein]:NADP+ oxidoreductase, EC 2.3.1.86
   H+ + NADPH + 3-oxodecanoyl-acp -> NADP + (R)-3-Hydroxydecanoyl-[acyl-carrier protein]  (cytosol)
   Genes: QQR29184_1 or QQR32060_1

23. (3R)-3-Hydroxybutanoyl-[acyl-carrier-protein] hydro-lyase, EC 2.3.1.86
   (R)-3-Hydroxydecanoyl-[acyl-carrier protein] <-> H2O + (2E)-Decenoyl-[acp]  (cytosol)
   Genes: QQR29184_1

24. Decanoyl-[acyl-carrier protein]:malonyl-CoA C-acyltransferase(decarboxylating, oxoacyl- and enoyl-reducing), EC 1.3.1.9
   H+ + NADH + (2E)-Decenoyl-[acp] -> NAD + Decanoyl-ACP  (cytosol)
   Genes: QQR28500_1 or QQR29184_1

25. Decanoyl-[acyl-carrier protein]:malonyl-[acyl-carrier-protein] C-acyltransferase (decarboxylating), EC 2.3.1.179, 2.3.1.41
   H+ + Decanoyl-ACP + Malonyl-acyl-carrierprotein- -> CO2 + 3-oxododecanoyl-acp + ACP  (cytosol)
   Genes: QQR28498_1 or QQR28501_1 or QQR29184_1

26. (3R)-3-Hydroxydodecanoyl-[acyl-carrier-protein]:NADP+ oxidoreductase, EC 2.3.1.86
   NADP + D-3-Hydroxydodecanoyl-[acp] <-> H+ + NADPH + 3-oxododecanoyl-acp  (cytosol)
   Genes: QQR29184_1 or QQR32060_1

27. (3R)-3-Hydroxypalmitoyl-[acyl-carrier-protein] hydro-lyase, EC 2.3.1.86
   HMA <-> H2O + (2E)-Tetradecenoyl-[acp]  (cytosol)
   Genes: QQR29184_1

28. Tetradecanoyl-[acyl-carrier protein]:malonyl-CoA C-acyltransferase(decarboxylating, oxoacyl- and enoyl-reducing), EC 1.3.1.9
   H+ + NADH + (2E)-Tetradecenoyl-[acp] -> NAD + Myristoyl-ACP  (cytosol)
   Genes: QQR28500_1 or QQR29184_1

29. Tetradecanoyl-[acyl-carrier protein]:malonyl-[acyl-carrier-protein] C-acyltransferase (decarboxylating), EC 2.3.1.179, 2.3.1.41
   H+ + Myristoyl-ACP + Malonyl-acyl-carrierprotein- -> CO2 + 3-oxohexadecanoyl-acp + ACP  (cytosol)
   Genes: QQR28498_1 or QQR28501_1 or QQR29184_1

30. (3R)-3-Hydroxypalmitoyl-[acyl-carrier-protein]:NADP+ oxidoreductase, EC 2.3.1.86
   NADP + R-3-hydroxypalmitoyl-acyl-carrierprotein- <-> H+ + NADPH + 3-oxohexadecanoyl-acp  (cytosol)
   Genes: QQR29184_1 or QQR32060_1

31. (3R)-3-Hydroxybutanoyl-[acyl-carrier protein]:NADP+ oxidoreductase, EC 2.3.1.86
   NADP + (R)-3-Hydroxybutanoyl-[acyl-carrier protein] <-> H+ + NADPH + Acetoacetyl-ACP  (cytosol)
   Genes: QQR29184_1 or QQR32060_1

32. acyl-[acyl-carrier-protein]:NAD+ oxidoreductase, EC 1.3.1.9
   H+ + NADH + trans-2,3-Dehydroacyl-[acyl-carrier protein] -> NAD + Acyl-[acyl-carrier protein]  (cytosol)
   Genes: QQR28500_1

33. (3R)-3-Hydroxypalmitoyl-[acyl-carrier protein] hydro-lyase, EC 4.2.1.59, 4.2.1.58, 4.2.1.60, 4.2.1.61
   R-3-hydroxypalmitoyl-acyl-carrierprotein- <-> H2O + 2-Hexadecenoyl-[acyl-carrier protein]  (cytosol)

34. rxn07579, EC 1.3.1.9
   H+ + NADH + (2E)-Octadecenoyl-[acp] -> NAD + Stearoyl-[acyl-carrier protein]  (cytosol)
   Genes: QQR28500_1

35. 3-oxoacyl-[acyl-carrier-protein] synthase (n-C12:1), EC 2.3.1.179, 2.3.1.41
   H+ + Malonyl-acyl-carrierprotein- + cis-dec-3-enoyl-[acyl-carrier protein] -> CO2 + ACP + 3-oxo-cis-dodec-5-enoyl-[acyl-carrier protein]  (cytosol)
   Genes: QQR28498_1

36. 3-oxoacyl-[acyl-carrier-protein] reductase (n-C12:1), EC 1.1.1.100
   H+ + NADPH + 3-oxo-cis-dodec-5-enoyl-[acyl-carrier protein] <-> NADP + (R)-3-hydroxy-cis-dodec-5-enoyl-[acyl-carrier protein]  (cytosol)
   Genes: QQR32060_1

37. 3-hydroxyacyl-[acyl-carrier-protein] dehydratase (n-C12:1), EC 4.2.1.59, 4.2.1.58, 4.2.1.60, 4.2.1.61
   (R)-3-hydroxy-cis-dodec-5-enoyl-[acyl-carrier protein] -> H2O + trans-3-cis-5-dodecenoyl-[acyl-carrier protein]  (cytosol)

38. enoyl-[acyl-carrier-protein] reductase (NADH) (n-C12:1), EC 1.3.1.9
   H+ + NADH + trans-3-cis-5-dodecenoyl-[acyl-carrier protein] <-> NAD + cis-dodec-5-enoyl-[acyl-carrier protein]  (cytosol)
   Genes: QQR28500_1

39. 3-oxoacyl-[acyl-carrier-protein] synthase (n-C14:1), EC 2.3.1.179, 2.3.1.41
   H+ + Malonyl-acyl-carrierprotein- + cis-dodec-5-enoyl-[acyl-carrier protein] -> CO2 + ACP + 3-oxo-cis-myristol-7-eoyl-[acyl-carrier protein]  (cytosol)
   Genes: QQR28498_1

40. 3-oxoacyl-[acyl-carrier-protein] reductase (n-C14:1), EC 1.1.1.100
   H+ + NADPH + 3-oxo-cis-myristol-7-eoyl-[acyl-carrier protein] <-> NADP + (R)-3-hydroxy-cis-myristol-7-eoyl-[acyl-carrier protein]  (cytosol)
   Genes: QQR32060_1

41. 3-hydroxyacyl-[acyl-carrier-protein] dehydratase (n-C14:1), EC 4.2.1.59, 4.2.1.58, 4.2.1.60, 4.2.1.61
   (R)-3-hydroxy-cis-myristol-7-eoyl-[acyl-carrier protein] -> H2O + trans-3-cis-7-myristoleoyl-[acyl-carrier protein]  (cytosol)

42. enoyl-[acyl-carrier-protein] reductase (NADH) (n-C14:1), EC 1.3.1.9
   H+ + NADH + trans-3-cis-7-myristoleoyl-[acyl-carrier protein] <-> NAD + Tetradecenoyl-ACP  (cytosol)
   Genes: QQR28500_1

43. 3-oxoacyl-[acyl-carrier-protein] synthase (n-C16:1), EC 2.3.1.179, 2.3.1.41
   H+ + Malonyl-acyl-carrierprotein- + Tetradecenoyl-ACP -> CO2 + ACP + 3-oxo-cis-palm-9-eoyl-[acyl-carrier protein]  (cytosol)
   Genes: QQR28498_1

44. 3-oxoacyl-[acyl-carrier-protein] reductase (n-C16:1), EC 1.1.1.100
   H+ + NADPH + 3-oxo-cis-palm-9-eoyl-[acyl-carrier protein] <-> NADP + (R)-3-hydroxy-cis-palm-9-eoyl-[acyl-carrier protein]  (cytosol)
   Genes: QQR32060_1

45. 3-hydroxyacyl-[acyl-carrier-protein] dehydratase (n-C16:1), EC 4.2.1.59, 4.2.1.58, 4.2.1.60, 4.2.1.61
   (R)-3-hydroxy-cis-palm-9-eoyl-[acyl-carrier protein] -> H2O + trans-3-cis-9-palmitoleoyl-[acyl-carrier protein]  (cytosol)

46. enoyl-[acyl-carrier-protein] reductase (NADH) (n-C16:1), EC 1.3.1.9
   H+ + NADH + trans-3-cis-9-palmitoleoyl-[acyl-carrier protein] <-> NAD + Hexadecenoyl-ACP  (cytosol)
   Genes: QQR28500_1

47. 3-oxoacyl-[acyl-carrier-protein] synthase (n-C18:1), EC 2.3.1.179, 2.3.1.41
   H+ + Malonyl-acyl-carrierprotein- + Hexadecenoyl-ACP -> CO2 + ACP + 3-oxo-cis-vacc-11-enoyl-[acyl-carrier protein]  (cytosol)
   Genes: QQR28498_1

48. 3-oxoacyl-[acyl-carrier-protein] reductase (n-C18:1), EC 1.1.1.100
   H+ + NADPH + 3-oxo-cis-vacc-11-enoyl-[acyl-carrier protein] <-> NADP + (R)-3-hydroxy-cis-vacc-11-enoyl-[acyl-carrier protein]  (cytosol)
   Genes: QQR32060_1

49. 3-hydroxyacyl-[acyl-carrier-protein] dehydratase (n-C18:1), EC 4.2.1.59, 4.2.1.58, 4.2.1.60, 4.2.1.61
   (R)-3-hydroxy-cis-vacc-11-enoyl-[acyl-carrier protein] -> H2O + trans-3-cis-11-vacceoyl-[acyl-carrier protein]  (cytosol)

50. enoyl-[acyl-carrier-protein] reductase (NADH) (n-C18:1), EC 1.3.1.9
   H+ + NADH + trans-3-cis-11-vacceoyl-[acyl-carrier protein] <-> NAD + Octadecenoyl-ACP  (cytosol)
   Genes: QQR28500_1

51. b-ketoacyl synthetase (Iso-C14:0), EC 2.3.1.179, 2.3.1.41
   12 H+ + 8 NADPH + 4 Malonyl-acyl-carrierprotein- + Iso-C6:0 ACP -> 4 CO2 + 4 H2O + 8 NADP + 4 ACP + Iso-C14:0 ACP  (cytosol)
   Genes: QQR28498_1

52. b-ketoacyl synthetase (Iso-C15:0), EC 2.3.1.179, 2.3.1.41
   12 H+ + 8 NADPH + 4 Malonyl-acyl-carrierprotein- + Iso-C7:0 ACP -> 4 CO2 + 4 H2O + 8 NADP + 4 ACP + iso-C15:0 ACP  (cytosol)
   Genes: QQR28498_1

53. b-ketoacyl synthetase (C15:0), EC 2.3.1.179, 2.3.1.41
   15 H+ + 10 NADPH + 5 Malonyl-acyl-carrierprotein- + Fatty Acid (n-C5:0 ACP) -> 5 CO2 + 5 H2O + 10 NADP + 5 ACP + pentadecanoyl-ACP (n-C15:0ACP)  (cytosol)
   Genes: QQR28498_1

54. b-ketoacyl synthetase (Iso-C16:0), EC 2.3.1.179, 2.3.1.41
   15 H+ + 10 NADPH + 5 Malonyl-acyl-carrierprotein- + Iso-C6:0 ACP -> 5 CO2 + 5 H2O + 10 NADP + 5 ACP + Iso-C16:0 ACP  (cytosol)
   Genes: QQR28498_1

55. b-ketoacyl synthetase (C17:0), EC 2.3.1.179, 2.3.1.41
   18 H+ + 12 NADPH + 6 Malonyl-acyl-carrierprotein- + Fatty Acid (n-C5:0 ACP) -> 6 CO2 + 6 H2O + 12 NADP + 6 ACP + heptadecanoyl-ACP (n-C17:0ACP)  (cytosol)
   Genes: QQR28498_1

56. MALONYL-ACPDECARBOX-RXN, EC 2.3.1.179, 2.3.1.41
   H+ + Malonyl-acyl-carrierprotein- -> CO2 + Acetyl-ACP  (cytosol)
   Genes: QQR28498_1

57. Acyl-[acyl-carrier-protein]:malonyl-[acyl-carrier-protein] C-acyltransferase (decarboxylating), EC 2.3.1.179, 2.3.1.41
   H+ + Malonyl-acyl-carrierprotein- + Acetyl-ACP -> CO2 + Acetoacetyl-ACP + ACP  (cytosol)
   Genes: QQR28498_1 or QQR28501_1 or QQR29184_1

Genes: QQR28500_1, QQR29184_1, QQR32060_1, QQR28498_1, QQR28501_1

Subsystem: gondoate biosynthesis (anaerobic)